Glycine, serine, alanine, and threonine metabolism in Salmonella enterica subsp enterica serovar Agona str 70 E 05
Subsystem of AGORA2 Salmonella enterica subsp enterica serovar Agona str 70 E 05, a genome-scale metabolic model of Salmonella enterica subsp enterica serovar Agona str 70 E 05, version 2.01. It holds 20 reactions and 35 genes.

1. aspartate kinase, irreversible
   L-aspartate + ATP → 4-Phospho-L-aspartate + ADP  (cytosol)
   Genes: 1265672.3.2687.peg or 1265672.3.3745.peg or 1265672.3.4266.peg

2. aspartate-semialdehyde dehydrogenase, EC 1.2.1.11
   L-Aspartate 4-semialdehyde + Nicotinamide adenine dinucleotide phosphate + hydrogenphosphate ⇌ 4-Phospho-L-aspartate + proton + Nicotinamide adenine dinucleotide phosphate - reduced  (cytosol)
   Genes: 1265672.3.1586_2.peg

3. Choline sulfate sulfohydrolase, EC 3.1.6.6
   Choline sulfate + Water → Choline + proton + sulfate  (cytosol)
   Genes: SA70_RS05050

4. choline dehydrogenase, EC 1.1.1.-, 1.1.1.1
   Choline + Nicotinamide adenine dinucleotide → betaine aldehyde + proton + Nicotinamide adenine dinucleotide - reduced  (cytosol)
   Genes: SA70_RS21595 or WP_000152567.1 or WP_000864936.1 or SA70_RS12100 or SA70_RS11155

5. homoserine dehydrogenase (NADH), EC 1.1.1.3
   L-homoserine + Nicotinamide adenine dinucleotide ⇌ L-Aspartate 4-semialdehyde + proton + Nicotinamide adenine dinucleotide - reduced  (cytosol)
   Genes: 1265672.3.3745_1.peg or 1265672.3.4266_1.peg

6. homoserine dehydrogenase (NADPH), EC 1.1.1.3
   L-homoserine + Nicotinamide adenine dinucleotide phosphate ⇌ L-Aspartate 4-semialdehyde + proton + Nicotinamide adenine dinucleotide phosphate - reduced  (cytosol)
   Genes: 1265672.3.3745.peg or 1265672.3.4266.peg

7. homoserine kinase, EC 2.7.1.39
   ATP + L-homoserine → ADP + proton + O-phosphonato-L-homoserine(2-)  (cytosol)
   Genes: 1265672.3.4265_6.peg

8. Threonine Synthase, EC 4.2.3.1
   Water + O-phosphonato-L-homoserine(2-) → hydrogenphosphate + L-threonine  (cytosol)
   Genes: 1265672.3.4264.peg

9. Threonine aldolase
   L-threonine → Acetaldehyde + Glycine  (cytosol)
   Genes: 1265672.3.223.peg

10. glycine-cleavage complex, EC 1.4.4.2
   Glycine + proton + Lipoylprotein → S-Aminomethyldihydrolipoylprotein + Carbon dioxide  (cytosol)
   Genes: SA70_RS04115

11. glycine cleavage complex, EC 2.1.2.10
   S-Aminomethyldihydrolipoylprotein + 5,6,7,8-Tetrahydrofolate → Dihydrolipolprotein + 5,10-Methylenetetrahydrofolate + Ammonium  (cytosol)
   Genes: (SA70_RS04120 and SA70_RS04125) or (SA70_RS09105 or WP_001028589.1)

12. glycine-cleavage complex, EC 1.8.1.4
   Dihydrolipolprotein + Nicotinamide adenine dinucleotide → proton + Lipoylprotein + Nicotinamide adenine dinucleotide - reduced  (cytosol)
   Genes: (SA70_RS04115 and SA70_RS04120) or (unknown gene and SA70_RS04120 and unknown gene) or WP_000972961.1

13. Glycine Hydroxymethyltransferase, Reversible, EC 2.1.2.1
   L-serine + 5,6,7,8-Tetrahydrofolate ⇌ Glycine + Water + 5,10-Methylenetetrahydrofolate  (cytosol)
   Genes: 1265672.3.1935.peg

14. glycine C-acetyltransferase irreversible
   Acetyl-CoA + Glycine → L-2-amino-3-oxobutanoic acid + Coenzyme A  (cytosol)
   Genes: 1265672.3.1400_4.peg

15. L-threonine dehydrogenase, EC 1.1.1.103
   Nicotinamide adenine dinucleotide + L-threonine → L-2-amino-3-oxobutanoic acid + proton + Nicotinamide adenine dinucleotide - reduced  (cytosol)
   Genes: 1265672.3.1401.peg

16. L-Threonine Deaminase, EC 4.3.1.19
   L-threonine → 2-Oxobutanoate + Ammonium  (cytosol)
   Genes: 1265672.3.1737_2.peg or 1265672.3.3976_3.peg

17. O-carbamoyl-L-serine ammonia-lyase (decarboxylating; pyruvate-forming)
   Water + proton + O-Carbamoyl-L-serine ⇌ Carbon dioxide + 2 Ammonium + Pyruvate  (cytosol)
   Genes: WP_000624277.1 or WP_000626384.1 or WP_001518989.1

18. Phosphoserine Transaminase, EC 2.6.1.52
   3-phosphonatooxypyruvate(3-) + L-glutamate → 2-Oxoglutarate + O-Phospho-L-serine  (cytosol)
   Genes: 1265672.3.2832_2.peg

19. Phosphoserine Phosphatase (L-Serine), EC 3.1.3.3
   Water + O-Phospho-L-serine → hydrogenphosphate + L-serine  (cytosol)
   Genes: 1265672.3.3537_4.peg or 1265672.3.4289_4.peg or 1265672.3.4290_4.peg

20. d_Serine deaminase, EC 4.3.1.18
   D-serine → Ammonium + Pyruvate  (cytosol)
   Genes: SA70_RS06310 or WP_000427987.1